Starch and sucrose metabolism in Saccharomyces cerevisiae S288C
Subsystem of The Consensus Genome-Scale Metabolic Model of Yeast (hongzhonglu/digital_cell_course), a genome-scale metabolic model of Saccharomyces cerevisiae S288C. It holds 9 reactions and 21 genes.

1. 1,3-beta-glucan synthase (r_0005), EC 2.4.1.34
   UDP-D-glucose [cytoplasm] → (1->3)-beta-D-glucan [cell envelope] + H+ [cytoplasm] + UDP [cytoplasm]
   Genes: (RHO1 and FKS1) or (RHO1 and GSC2) or (RHO1 and FKS3)
   Evidence: PMID 7649185
   KEGG R03118; MetaNetX MNXR143499
   Note: MetaNetX ID curated (PR #220)

2. 1,6-beta-glucan synthase (r_0006)
   UDP-D-glucose [cytoplasm] → (1->6)-beta-D-glucan [cell envelope] + H+ [cytoplasm] + UDP [cytoplasm]
   Genes: SKN1 or KRE6
   Evidence: PMID 8321211

3. alpha,alpha-trehalose-phosphate synthase (UDP-forming) (r_0195), EC 2.4.1.15, 3.1.3.12
   D-glucose 6-phosphate + UDP-D-glucose → alpha,alpha-trehalose 6-phosphate + H+ + UDP  (cytoplasm)
   Genes: (TPS1 and TPS2 and TSL1) or (TPS1 and TPS2 and TPS3)
   Evidence: PMID 21623372
   KEGG R00836; MetaNetX MNXR143415
   Note: MetaNetX ID curated (PR #220)

4. trehalose-phosphatase (r_1051), EC 2.4.1.15, 3.1.3.12
   alpha,alpha-trehalose 6-phosphate + H2O → phosphate + trehalose  (cytoplasm)
   Genes: (TPS1 and TPS2 and TSL1) or (TPS1 and TPS2 and TPS3)
   Evidence: PMID 21623372
   KEGG R02778; MetaNetX MNXR104926

5. alpha,alpha-trehalase (r_0194), EC 3.2.1.28
   H2O + trehalose → 2 D-glucose  (cytoplasm)
   Genes: NTH1
   Evidence: PMID 8764988
   KEGG R00010; MetaNetX MNXR95163

6. exo-1,3-beta-glucan glucohydrase (r_0370), EC 3.2.1.58, 3.2.1.6
   (1->3)-beta-D-glucan + H2O → D-glucose  (extracellular)
   Genes: EXG2 or BGL2 or EXG1 or DSE4 or SPR1
   Evidence: PMID 8458852
   KEGG R00308; MetaNetX MNXR106465

7. glycogen (starch) synthase (r_0510), EC 2.4.1.11, 2.4.1.186
   UDP-D-glucose → glycogen + H+ + UDP  (cytoplasm)
   Genes: (GSY1 and GLG2) or (GSY1 and GLG1) or (GLG2 and GSY2) or (GLG1 and GSY2)
   Evidence: PMID 8900126
   MetaNetX MNXR143136
   Note: MetaNetX ID curated (PR #220) | model.S(610,399) curated (PR #222)

8. glycogen phosphorylase (r_0511), EC 2.4.1.1
   glycogen + phosphate → D-glucose 1-phosphate  (cytoplasm)
   Genes: GPH1
   MetaNetX MNXR100214

9. alpha-glucosidase (r_4378), EC 3.2.1.20
   H2O + 6-O-alpha-D-glucopyranosyl-D-fructofuranose → D-fructose + D-glucose  (cytoplasm)
   MetaNetX MNXR130717
   Note: added after the Biolog update (PR #149); sabiork:11700;6-O-alpha-D-glucopyranosyl-D-fructofuranose_C Source